A KEGG organism pathway
Organism: Pseudanabaenococcus habilitatus (Prokaryotes > Bacteria > Cyanobacteriota > Pseudanabaenococcus)
Genes are placed on KEGG's reference pathway by orthology. The organism may not use every step.

Reactions
Phenol => 4-Hydroxybenzoate. 4-Hydroxybenzoate <=> Phenol + CO2 (R01238, EC 4.1.1.61). Catalysed by flavin prenyltransferase: Syn7502_02035.
1-Hydroxymethylnaphthalene => 1-Naphthaldehyde. 1-Hydroxymethylnaphthalene + NAD+ <=> 1-Naphthaldehyde + NADH + H+ (R06917, EC 1.1.1.1). Catalysed by S-(hydroxymethyl)glutathione dehydrogenase / alcohol dehydrogenase: Syn7502_03386.
(2-Naphthyl)methanol => 2-Naphthaldehyde. (2-Naphthyl)methanol + NAD+ <=> 2-Naphthaldehyde + NADH + H+ (R06927, EC 1.1.1.1). Catalysed by S-(hydroxymethyl)glutathione dehydrogenase / alcohol dehydrogenase: Syn7502_03386.

The pathway described above: Degradation of aromatic compounds - Pseudanabaenococcus habilitatus
KEGG pathway synp01220
Class: Pathway map

Microorganisms are known to be capable of degrading diverse chemical substances including man-made chemicals in the environment that are mostly aromatic compounds. This diagram illustrates combination patterns of reaction modules for biodegradation of aromatic compounds, consisting of three main types of ring dihydroxylation modules, followed by meta- or ortho-cleavage modules, together with an optional preprocessing module for converting methyl group to carboxyl group on the aromatic ring.
